filtered-Reactions.tbl (DriesClose/Validation-PaRMMoSaHN), a genome-scale metabolic model of an organism or community that the file does not name: subsystems with one or two reactions (part 3 of 3)

1. ATP:selenide, water phosphotransferase, EC 2.7.9.3
   H2O + ATP + Selenide ⇌ 2 H+ + Phosphate + AMP + Selenophosphate  (cytosol)
   Genes: KMAKEL_01310
2. L-Serine:tRNA(Ser) ligase (AMP-forming), EC 6.1.1.11
   ATP + L-Serine + tRNA(Ser) ⇌ 2 H+ + AMP + PPi + L-Seryl-tRNA(Ser)  (cytosol)
   Genes: KMAKEL_08095
Subsystem: L-selenocysteine biosynthesis I (bacteria)

1. ATP:selenide, water phosphotransferase, EC 2.7.9.3
   H2O + ATP + Selenide ⇌ 2 H+ + Phosphate + AMP + Selenophosphate  (cytosol)
   Genes: KMAKEL_01310
2. L-Serine:tRNA(Ser) ligase (AMP-forming), EC 6.1.1.11
   ATP + L-Serine + tRNA(Ser) ⇌ 2 H+ + AMP + PPi + L-Seryl-tRNA(Ser)  (cytosol)
   Genes: KMAKEL_08095
Subsystem: L-selenocysteine biosynthesis II (archaea and eukaryotes)

1. Nicotinate-nucleotide:dimethylbenzimidazole phospho-D-ribosyltransferase, EC 2.4.2.21
   Nicotinate ribonucleotide + Dimethylbenzimidazole ⇌ H+ + Niacin + alpha-Ribazole 5'-phosphate  (cytosol)
   Genes: KMAKEL_18870
2. Nicotinate-nucleotide 5-hydroxybenzimidazole phosphoribosyltransferase, EC 2.4.2.21
   Nicotinate ribonucleotide + 5-hydroxybenzimidazole → H+ + Niacin + N1-(5-Phospho-alpha-D-ribosyl)-5-hydroxybenzimidazole  (cytosol)
   Genes: KMAKEL_18870
Subsystem: adenosylcobalamin biosynthesis from adenosylcobinamide-GDP I

1. Nicotinate-nucleotide:dimethylbenzimidazole phospho-D-ribosyltransferase, EC 2.4.2.21
   Nicotinate ribonucleotide + Dimethylbenzimidazole ⇌ H+ + Niacin + alpha-Ribazole 5'-phosphate  (cytosol)
   Genes: KMAKEL_18870
2. Nicotinate-nucleotide 5-hydroxybenzimidazole phosphoribosyltransferase, EC 2.4.2.21
   Nicotinate ribonucleotide + 5-hydroxybenzimidazole → H+ + Niacin + N1-(5-Phospho-alpha-D-ribosyl)-5-hydroxybenzimidazole  (cytosol)
   Genes: KMAKEL_18870
Subsystem: adeninyl adenosylcobamide biosynthesis from adenosylcobinamide-GDP

1. Nicotinate-nucleotide:dimethylbenzimidazole phospho-D-ribosyltransferase, EC 2.4.2.21
   Nicotinate ribonucleotide + Dimethylbenzimidazole ⇌ H+ + Niacin + alpha-Ribazole 5'-phosphate  (cytosol)
   Genes: KMAKEL_18870
2. Nicotinate-nucleotide 5-hydroxybenzimidazole phosphoribosyltransferase, EC 2.4.2.21
   Nicotinate ribonucleotide + 5-hydroxybenzimidazole → H+ + Niacin + N1-(5-Phospho-alpha-D-ribosyl)-5-hydroxybenzimidazole  (cytosol)
   Genes: KMAKEL_18870
Subsystem: 2-methyladeninyl adenosylcobamide biosynthesis from adenosylcobinamide-GDP

1. Nicotinate-nucleotide:dimethylbenzimidazole phospho-D-ribosyltransferase, EC 2.4.2.21
   Nicotinate ribonucleotide + Dimethylbenzimidazole ⇌ H+ + Niacin + alpha-Ribazole 5'-phosphate  (cytosol)
   Genes: KMAKEL_18870
2. Nicotinate-nucleotide 5-hydroxybenzimidazole phosphoribosyltransferase, EC 2.4.2.21
   Nicotinate ribonucleotide + 5-hydroxybenzimidazole → H+ + Niacin + N1-(5-Phospho-alpha-D-ribosyl)-5-hydroxybenzimidazole  (cytosol)
   Genes: KMAKEL_18870
Subsystem: 5-methoxy-6-methylbenzimidazolyl adenosylcobamide biosynthesis from adenosylcobinamide-GDP

1. Nicotinate-nucleotide:dimethylbenzimidazole phospho-D-ribosyltransferase, EC 2.4.2.21
   Nicotinate ribonucleotide + Dimethylbenzimidazole ⇌ H+ + Niacin + alpha-Ribazole 5'-phosphate  (cytosol)
   Genes: KMAKEL_18870
2. Nicotinate-nucleotide 5-hydroxybenzimidazole phosphoribosyltransferase, EC 2.4.2.21
   Nicotinate ribonucleotide + 5-hydroxybenzimidazole → H+ + Niacin + N1-(5-Phospho-alpha-D-ribosyl)-5-hydroxybenzimidazole  (cytosol)
   Genes: KMAKEL_18870
Subsystem: 5-methoxybenzimidazolyl adenosylcobamide biosynthesis from adenosylcobinamide-GDP

1. Nicotinate-nucleotide:dimethylbenzimidazole phospho-D-ribosyltransferase, EC 2.4.2.21
   Nicotinate ribonucleotide + Dimethylbenzimidazole ⇌ H+ + Niacin + alpha-Ribazole 5'-phosphate  (cytosol)
   Genes: KMAKEL_18870
2. Nicotinate-nucleotide 5-hydroxybenzimidazole phosphoribosyltransferase, EC 2.4.2.21
   Nicotinate ribonucleotide + 5-hydroxybenzimidazole → H+ + Niacin + N1-(5-Phospho-alpha-D-ribosyl)-5-hydroxybenzimidazole  (cytosol)
   Genes: KMAKEL_18870
Subsystem: 5-methylbenzimidazolyl adenosylcobamide biosynthesis from adenosylcobinamide-GDP

1. Nicotinate-nucleotide:dimethylbenzimidazole phospho-D-ribosyltransferase, EC 2.4.2.21
   Nicotinate ribonucleotide + Dimethylbenzimidazole ⇌ H+ + Niacin + alpha-Ribazole 5'-phosphate  (cytosol)
   Genes: KMAKEL_18870
2. Nicotinate-nucleotide 5-hydroxybenzimidazole phosphoribosyltransferase, EC 2.4.2.21
   Nicotinate ribonucleotide + 5-hydroxybenzimidazole → H+ + Niacin + N1-(5-Phospho-alpha-D-ribosyl)-5-hydroxybenzimidazole  (cytosol)
   Genes: KMAKEL_18870
Subsystem: 5-hydroxybenzimidazolyl adenosylcobamide biosynthesis from adenosylcobinamide-GDP

1. Nicotinate-nucleotide:dimethylbenzimidazole phospho-D-ribosyltransferase, EC 2.4.2.21
   Nicotinate ribonucleotide + Dimethylbenzimidazole ⇌ H+ + Niacin + alpha-Ribazole 5'-phosphate  (cytosol)
   Genes: KMAKEL_18870
2. Nicotinate-nucleotide 5-hydroxybenzimidazole phosphoribosyltransferase, EC 2.4.2.21
   Nicotinate ribonucleotide + 5-hydroxybenzimidazole → H+ + Niacin + N1-(5-Phospho-alpha-D-ribosyl)-5-hydroxybenzimidazole  (cytosol)
   Genes: KMAKEL_18870
Subsystem: benzimidazolyl adenosylcobamide biosynthesis from adenosylcobinamide-GDP

1. 3-Phosphoserine:2-oxoglutarate aminotransferase, EC 2.6.1.52
   2-Oxoglutarate + phosphoserine ⇌ L-Glutamate + 3-Phosphonooxypyruvate  (cytosol)
   Genes: KMAKEL_18100
2. O-Phospho-4-hydroxy-L-threonine:2-oxoglutarate aminotransferase, EC 2.6.1.52
   2-Oxoglutarate + 4-(Phosphonooxy)-threonine ⇌ L-Glutamate + 2-Oxo-3-hydroxy-4-phosphobutanoate  (cytosol)
   Genes: KMAKEL_18100
Subsystem: L-serine biosynthesis I

1. 3-Phosphoserine:2-oxoglutarate aminotransferase, EC 2.6.1.52
   2-Oxoglutarate + phosphoserine ⇌ L-Glutamate + 3-Phosphonooxypyruvate  (cytosol)
   Genes: KMAKEL_18100
2. O-Phospho-4-hydroxy-L-threonine:2-oxoglutarate aminotransferase, EC 2.6.1.52
   2-Oxoglutarate + 4-(Phosphonooxy)-threonine ⇌ L-Glutamate + 2-Oxo-3-hydroxy-4-phosphobutanoate  (cytosol)
   Genes: KMAKEL_18100
Subsystem: L-cysteine biosynthesis IX (Trichomonas vaginalis)

1. Oxalyl-CoA:L-2,3-diaminopropanoate N3-oxalyltransferase, EC 2.3.1.58
   Oxalyl-CoA + L-2,3-Diaminopropionate → H+ + CoA + N3-Oxalyl-L-2,3-diaminopropanoate  (cytosol)
   Genes: KMAKEL_12665
Subsystem: N-3-oxalyl-L-2,3-diaminopropanoate biosynthesis

1. N2-succinyl-L-ornithine:2-oxoglutarate 5-aminotransferase, EC 2.6.1.81
   2-Oxoglutarate + N2-Succinyl-L-ornithine ⇌ L-Glutamate + N-Succinyl-L-glutamate 5-semialdehyde  (cytosol)
   Genes: KMAKEL_05580 or KMAKEL_13670
Subsystem: L-arginine degradation II (AST pathway)

1. 2-alpha-L-FUcopyranosyl-beta-D-galactoside fucohydrolase, EC 3.2.1.63
   H2O + Methyl-2-alpha-L-fucopyranosyl-beta-D-galactoside → L-Fucose + Methyl beta-D-galactoside  (cytosol)
   Genes: KMAKEL_13865
2. 1,2-alpha-L-fucosidase (HMO), EC 3.2.1.63
   H2O + 2-Fucosyllactose-c0 → LACT + L-Fucose  (cytosol)
   Genes: KMAKEL_13865
Subsystem: 2FLHYD

1. 10-Formyltetrahydrofolate:5'-phosphoribosylglycinamide formyltransferase, EC 2.1.2.2
   10-Formyltetrahydrofolate + GAR ⇌ H+ + Tetrahydrofolate + N-Formyl-GAR  (cytosol)
   Genes: KMAKEL_02010
Subsystem: tetrahydrofolate salvage from 5,10-methenyltetrahydrofolate

1. Homoisocitrate hydro-lyase, EC 4.2.1.36
   Homoisocitrate ⇌ H2O + cis-Homoaconitate  (cytosol)
   Genes: KMAKEL_08235 or KMAKEL_08245
Subsystem: L-lysine biosynthesis IV

1. Homoisocitrate hydro-lyase, EC 4.2.1.36
   Homoisocitrate ⇌ H2O + cis-Homoaconitate  (cytosol)
   Genes: KMAKEL_08235 or KMAKEL_08245
Subsystem: coenzyme B biosynthesis

1. Homoisocitrate hydro-lyase, EC 4.2.1.36
   Homoisocitrate ⇌ H2O + cis-Homoaconitate  (cytosol)
   Genes: KMAKEL_08235 or KMAKEL_08245
Subsystem: L-lysine biosynthesis V

1. S-Adenosyl-L-methionine:zymosterol C-methyltransferase, EC 2.1.1.41
   S-Adenosyl-L-methionine + Zymosterol → H+ + S-Adenosyl-homocysteine + Fecosterol  (cytosol)
   Genes: KMAKEL_11230
2. rxn07312, EC 2.1.1.41
   S-Adenosyl-L-methionine + Cycloartenol → H+ + S-Adenosyl-homocysteine + 24-Methylenecycloartanol  (cytosol)
   Genes: KMAKEL_11230
Subsystem: phytosterol biosynthesis (plants)

1. S-Adenosyl-L-methionine:zymosterol C-methyltransferase, EC 2.1.1.41
   S-Adenosyl-L-methionine + Zymosterol → H+ + S-Adenosyl-homocysteine + Fecosterol  (cytosol)
   Genes: KMAKEL_11230
2. rxn07312, EC 2.1.1.41
   S-Adenosyl-L-methionine + Cycloartenol → H+ + S-Adenosyl-homocysteine + 24-Methylenecycloartanol  (cytosol)
   Genes: KMAKEL_11230
Subsystem: ergosterol biosynthesis I

1. S-Adenosyl-L-methionine:zymosterol C-methyltransferase, EC 2.1.1.41
   S-Adenosyl-L-methionine + Zymosterol → H+ + S-Adenosyl-homocysteine + Fecosterol  (cytosol)
   Genes: KMAKEL_11230
2. rxn07312, EC 2.1.1.41
   S-Adenosyl-L-methionine + Cycloartenol → H+ + S-Adenosyl-homocysteine + 24-Methylenecycloartanol  (cytosol)
   Genes: KMAKEL_11230
Subsystem: 24-epi-campesterol, fucosterol, and clionasterol biosynthesis (diatoms)

1. Coenzyme B:coenzyme M:methanophenazine oxidoreductase, EC 1.8.98.1
   H+ + CoM-S-S-CoB + Dihydromethanophenazine → CoM + HTP + Methanophenazine  (cytosol)
   Genes: KMAKEL_20545
2. Coenzyme B:coenzyme M:methanophenazine oxidoreductase (chemiosmosis), EC 1.8.98.1
   3 H+ [cytosol] + CoM-S-S-CoB [cytosol] + Dihydromethanophenazine [cytosol] ⇌ CoM [cytosol] + HTP [cytosol] + Methanophenazine [cytosol] + 2 H+ [extracellular space]
   Genes: KMAKEL_20545
Subsystem: coenzyme B/coenzyme M regeneration I (methanophenazine-dependent)

1. NCAIR synthetase and NCAIR mutase
   ATP + H2CO3 + AIR → H+ + ADP + Phosphate + 5'-Phosphoribosyl-4-carboxy-5-aminoimidazole  (cytosol)
   Genes: KMAKEL_02330
2. 1-(5-Phosphoribosyl)-5-amino-4-carboxyimidazole:L-aspartate ligase (ADP-forming), EC 6.3.2.6
   ATP + L-Aspartate + 5'-Phosphoribosyl-4-carboxy-5-aminoimidazole → H+ + ADP + Phosphate + SAICAR  (cytosol)
   Genes: KMAKEL_20465
Subsystem: IMPSYN-HIGH-HCO3

1. 1-(5-Phosphoribosyl)-5-amino-4-carboxyimidazole:L-aspartate ligase (ADP-forming), EC 6.3.2.6
   ATP + L-Aspartate + 5'-Phosphoribosyl-4-carboxy-5-aminoimidazole → H+ + ADP + Phosphate + SAICAR  (cytosol)
   Genes: KMAKEL_20465
Subsystem: inosine-5'-phosphate biosynthesis I

1. 1-(5-Phosphoribosyl)-5-amino-4-carboxyimidazole:L-aspartate ligase (ADP-forming), EC 6.3.2.6
   ATP + L-Aspartate + 5'-Phosphoribosyl-4-carboxy-5-aminoimidazole → H+ + ADP + Phosphate + SAICAR  (cytosol)
   Genes: KMAKEL_20465
Subsystem: inosine-5'-phosphate biosynthesis II

1. 1-(5-Phosphoribosyl)-5-amino-4-carboxyimidazole:L-aspartate ligase (ADP-forming), EC 6.3.2.6
   ATP + L-Aspartate + 5'-Phosphoribosyl-4-carboxy-5-aminoimidazole → H+ + ADP + Phosphate + SAICAR  (cytosol)
   Genes: KMAKEL_20465
Subsystem: inosine-5'-phosphate biosynthesis III

1. L-2-aminohexanedioate:L-cysteine:L-valine ligase (AMP-forming, valine-inverting), EC 6.3.2.26
   H2O + 3 ATP + L-Cysteine + L-Valine + L-2-Aminoadipate → 6 H+ + 3 AMP + 3 PPi + ACV  (cytosol)
   Genes: KMAKEL_20850
Subsystem: isopenicillin N biosynthesis

1. Benzylsuccinate fumarate-lyase, EC 4.1.99.11
   Fumarate + Toluol → Benzylsuccinate  (cytosol)
   Genes: KMAKEL_02475
Subsystem: toluene degradation to benzoyl-CoA (anaerobic)

1. D-mannonate hydro-lyase, EC 4.2.1.8
   D-Mannonate → H2O + 2-keto-3-deoxygluconate  (cytosol)
   Genes: KMAKEL_11630
Subsystem: D-fructuronate degradation

1. Undecaprenyl-diphosphate phosphohydrolase, EC 3.6.1.27
   H2O + Bactoprenyl diphosphate → 2 H+ + Phosphate + Undecaprenylphosphate  (cytosol)
   Genes: KMAKEL_05110
Subsystem: di-trans,poly-cis-undecaprenyl phosphate biosynthesis

1. L-ribulose-5-phosphate 4-epimerase, EC 5.1.3.4
   L-ribulose-5-phosphate ⇌ D-Xylulose5-phosphate  (cytosol)
   Genes: KMAKEL_07625 or KMAKEL_12100 or KMAKEL_21420
Subsystem: L-lyxose degradation

1. L-ribulose-5-phosphate 4-epimerase, EC 5.1.3.4
   L-ribulose-5-phosphate ⇌ D-Xylulose5-phosphate  (cytosol)
   Genes: KMAKEL_07625 or KMAKEL_12100 or KMAKEL_21420
Subsystem: L-ascorbate degradation I (bacterial, anaerobic)

1. L-ribulose-5-phosphate 4-epimerase, EC 5.1.3.4
   L-ribulose-5-phosphate ⇌ D-Xylulose5-phosphate  (cytosol)
   Genes: KMAKEL_07625 or KMAKEL_12100 or KMAKEL_21420
Subsystem: L-ascorbate degradation II (bacterial, aerobic)

1. L-threonine-O-3-phosphate carboxy-lyase, EC 4.1.1.81
   H+ + L-Threonine phosphate → CO2 + (R)-1-Aminopropan-2-yl phosphate  (cytosol)
   Genes: KMAKEL_00525 or KMAKEL_00710
Subsystem: aminopropanol phosphate biosynthesis I

1. 4-hydroxyphenylacetate carboxy-lyase, EC 4.1.1.83
   H+ + 4-Hydroxyphenylacetate → CO2 + p-Cresol  (cytosol)
   Genes: KMAKEL_02475
Subsystem: L-tyrosine degradation IV (to 4-methylphenol)

1. Acetyl-CoA carbon-dioxide ligase, EC 2.1.3.15
   Acetyl-CoA + carboxybiotin → Malonyl-CoA + BIOT  (cytosol)
   Genes: KMAKEL_15500 or KMAKEL_19625
2. Acetyl-CoA:carbon-dioxide ligase (ADP-forming), EC 2.1.3.15
   Acetyl-CoA + Carboxybiotin-carboxyl-carrier protein → Malonyl-CoA + Holo-[carboxylase]  (cytosol)
   Genes: KMAKEL_15500 or KMAKEL_19625
Subsystem: fatty acid biosynthesis initiation I

1. Acetyl-CoA carbon-dioxide ligase, EC 2.1.3.15
   Acetyl-CoA + carboxybiotin → Malonyl-CoA + BIOT  (cytosol)
   Genes: KMAKEL_15500 or KMAKEL_19625
2. Acetyl-CoA:carbon-dioxide ligase (ADP-forming), EC 2.1.3.15
   Acetyl-CoA + Carboxybiotin-carboxyl-carrier protein → Malonyl-CoA + Holo-[carboxylase]  (cytosol)
   Genes: KMAKEL_15500 or KMAKEL_19625
Subsystem: candicidin biosynthesis

1. acetyl-CoA:[acyl-carrier-protein] S-acetyltransferase, EC 2.3.1.38
   Acetyl-CoA + ACP ⇌ CoA + Acetyl-ACP  (cytosol)
   Genes: KMAKEL_20850
Subsystem: PWY66-429

1. L-Glutamate:ferredoxin oxidoreductase (transaminating), EC 1.4.7.1
   2 H+ + 2-Oxoglutarate + L-Glutamine + 2 Reducedferredoxin → 2 L-Glutamate + 2 Oxidizedferredoxin  (cytosol)
   Genes: KMAKEL_01170
Subsystem: L-glutamate biosynthesis V

1. Hydrogen:NAD+ oxidoreductase, EC 1.12.1.2
   NAD + H2 ⇌ H+ + NADH  (cytosol)
   Genes: KMAKEL_05455 or KMAKEL_20490
Subsystem: hydrogen oxidation II (aerobic, NAD)

1. Hydrogen:NAD+ oxidoreductase, EC 1.12.1.2
   NAD + H2 ⇌ H+ + NADH  (cytosol)
   Genes: KMAKEL_05455 or KMAKEL_20490
Subsystem: hydrogen production II

1. pyruvate ferredoxin oxidoreductase, EC 1.2.7.1, 1.2.7.2
   CO2 + H+ + Acetyl-CoA + 2 Reducedferredoxin ⇌ Pyruvate + CoA + 2 Oxidizedferredoxin  (cytosol)
   Genes: KMAKEL_18850
Subsystem: PYR-ACCOA-FROX

1. NADH:ubiquinone oxidoreductase, EC 1.6.5.9
   H+ + NADH + Q → NAD + QH2  (cytosol)
   Genes: KMAKEL_05455 or KMAKEL_20490
2. DPNH-coenzyme Q reductase, EC 1.6.5.9
   H+ + NADH + Ubiquinone-8 → NAD + Ubiquinol-8  (cytosol)
   Genes: KMAKEL_05455 or KMAKEL_20490
Subsystem: NADH to cytochrome bo oxidase electron transfer II

1. NADH:ubiquinone oxidoreductase, EC 1.6.5.9
   H+ + NADH + Q → NAD + QH2  (cytosol)
   Genes: KMAKEL_05455 or KMAKEL_20490
2. DPNH-coenzyme Q reductase, EC 1.6.5.9
   H+ + NADH + Ubiquinone-8 → NAD + Ubiquinol-8  (cytosol)
   Genes: KMAKEL_05455 or KMAKEL_20490
Subsystem: NADH to cytochrome bd oxidase electron transfer II

1. Cyclomaltodextrin dextrin-hydrolase (decyclizing), EC 3.2.1.54, 3.2.1.12, 3.2.1.13
   H2O + Cyclomaltodextrin ⇌ Maltodextrin  (cytosol)
   Genes: KMAKEL_11620
Subsystem: starch degradation IV

1. UDP-N-acetyl-D-glucosamine:O-glycosyl-glycoprotein (N-acetyl-D-glucosamine to N-acetyl-D-galactosaminyl-R) beta-1,3-N-acetyl-D-glucosaminyltransferase, EC 2.4.1.147
   UDP-N-acetylglucosamine + N-Acetyl-D-galactosaminyl-R ⇌ UDP + N-Acetyl-beta-D-glucosaminyl-1,3-N-acetyl-D-galactosaminyl-R  (cytosol)
   Genes: KMAKEL_05495
Subsystem: mucin core 3 and core 4 O-glycosylation

1. tRNA-guanine:queuine tRNA-ribosyltransferase, EC 2.4.2.29
   Base Q + tRNA guanine ⇌ H+ + Guanine + tRNA queuine  (cytosol)
   Genes: KMAKEL_18075
Subsystem: queuosine biosynthesis

1. tRNA-guanine:queuine tRNA-ribosyltransferase, EC 2.4.2.29
   Base Q + tRNA guanine ⇌ H+ + Guanine + tRNA queuine  (cytosol)
   Genes: KMAKEL_18075
Subsystem: queuosine biosynthesis III (queuosine salvage)

1. Dodecanoyl-[acyl-carrier-protein] hydrolase, EC 3.1.2.21
   H2O + Dodecanoyl-ACP → H+ + ACP + ddca  (cytosol)
   Genes: KMAKEL_13390 or KMAKEL_19135
Subsystem: palmitate biosynthesis I (type I fatty acid synthase)

1. Dodecanoyl-[acyl-carrier-protein] hydrolase, EC 3.1.2.21
   H2O + Dodecanoyl-ACP → H+ + ACP + ddca  (cytosol)
   Genes: KMAKEL_13390 or KMAKEL_19135
Subsystem: tetradecanoate biosynthesis (mitochondria)

1. Aminoacyl-tRNA aminoacylhydrolase, EC 3.1.1.29
   H2O + N-Substituted aminoacyl-tRNA ⇌ H+ + tRNA + N-Substituted amino acid  (cytosol)
   Genes: KMAKEL_07270
Subsystem: L-cysteine biosynthesis II (tRNA-dependent)

1. carbon monoxide dehydrogenase/acetyl-CoA synthase (CODH/ACS), EC 2.3.1.169
   H+ + Acetyl-CoA + H4MPT → CoA + CO + 5-Methyl-H4MPT  (cytosol)
   Genes: KMAKEL_16310 or KMAKEL_16320 or KMAKEL_16325 Closed in the default model.
2. carbon-monoxide,water:ferredoxin oxidoreductase, EC 1.2.7.4
   H2O + 2 Oxidizedferredoxin + CO ⇌ CO2 + 3 H+ + 2 Reducedferredoxin  (cytosol)
   Genes: KMAKEL_16310
Subsystem: carbon tetrachloride degradation II

1. carbon monoxide dehydrogenase/acetyl-CoA synthase (CODH/ACS), EC 2.3.1.169
   H+ + Acetyl-CoA + H4MPT → CoA + CO + 5-Methyl-H4MPT  (cytosol)
   Genes: KMAKEL_16310 or KMAKEL_16320 or KMAKEL_16325 Closed in the default model.
2. carbon-monoxide,water:ferredoxin oxidoreductase, EC 1.2.7.4
   H2O + 2 Oxidizedferredoxin + CO ⇌ CO2 + 3 H+ + 2 Reducedferredoxin  (cytosol)
   Genes: KMAKEL_16310
Subsystem: hydrogen production VI

1. acyl-CoA:malonyl-CoA C-acyltransferase (decarboxylating, oxoacyl- and enoyl-reducing, thioester-hydrolysing), EC 2.3.1.161
   18 H+ + 11 NADPH + S-Adenosyl-L-methionine + Acetyl-CoA + 8 Malonyl-CoA → 8 CO2 + 6 H2O + 11 NADP + 9 CoA + S-Adenosyl-homocysteine + Dihydromonacolin L  (cytosol)
   Genes: KMAKEL_20850
Subsystem: lovastatin biosynthesis

1. 4-amino-2-methyl-5-phosphomethylpyrimidine synthetase, EC 4.1.99.17
   H2O + NAD + AIR → 4 H+ + NADH + 2 Formate + 4-Amino-5-phosphomethyl-2-methylpyrimidine  (cytosol)
   Genes: KMAKEL_06865
2. thiC (gene name), EC 4.1.99.17
   S-Adenosyl-L-methionine + AIR → 2 H+ + L-Methionine + Formate + 5'-Deoxyadenosine + CO + 4-Amino-5-phosphomethyl-2-methylpyrimidine  (cytosol)
   Genes: KMAKEL_06865
Subsystem: 4-amino-2-methyl-5-diphosphomethylpyrimidine biosynthesis

1. 1,4-alpha-glucan branching enzyme (glycogen -> bglycogen), EC 2.4.1.18
   branching glycogen → Glycogen  (cytosol)
   Genes: KMAKEL_07295 or KMAKEL_18125
2. 1,4-alpha-glucan branching enzyme, EC 2.4.1.18
   Amylose ⇌ Glycogen  (cytosol)
   Genes: KMAKEL_07295 or KMAKEL_18125
Subsystem: glycogen biosynthesis II (from UDP-D-Glucose)

1. pyruvic (cytochrome b1) dehydrogenase, EC 1.2.5.1, 1.2.2.2
   Pyruvate + H2O + Ubiquinone-8 → CO2 + Acetate + Ubiquinol-8  (cytosol)
   Genes: KMAKEL_13665 or KMAKEL_18095
Subsystem: pyruvate to cytochrome bo oxidase electron transfer

1. pyruvic (cytochrome b1) dehydrogenase, EC 1.2.5.1, 1.2.2.2
   Pyruvate + H2O + Ubiquinone-8 → CO2 + Acetate + Ubiquinol-8  (cytosol)
   Genes: KMAKEL_13665 or KMAKEL_18095
Subsystem: pyruvate to cytochrome bd oxidase electron transfer

1. NarA, EC 1.7.5.1
   Nitrate + Ubiquinol-8 → Nitrite + H2O + Ubiquinone-8  (cytosol)
   Genes: KMAKEL_05450
Subsystem: nitrate reduction I (denitrification)

1. NarA, EC 1.7.5.1
   Nitrate + Ubiquinol-8 → Nitrite + H2O + Ubiquinone-8  (cytosol)
   Genes: KMAKEL_05450
Subsystem: nitrate reduction III (dissimilatory)

1. NarA, EC 1.7.5.1
   Nitrate + Ubiquinol-8 → Nitrite + H2O + Ubiquinone-8  (cytosol)
   Genes: KMAKEL_05450
Subsystem: nitrate reduction VIII (dissimilatory)

1. NarA, EC 1.7.5.1
   Nitrate + Ubiquinol-8 → Nitrite + H2O + Ubiquinone-8  (cytosol)
   Genes: KMAKEL_05450
Subsystem: nitrate reduction IX (dissimilatory)

1. NarA, EC 1.7.5.1
   Nitrate + Ubiquinol-8 → Nitrite + H2O + Ubiquinone-8  (cytosol)
   Genes: KMAKEL_05450
Subsystem: nitrate reduction VII (denitrification)

1. methylmalonyl-CoA carboxy-lyase, EC 7.2.4.3, 4.1.1.41
   H+ + L-methylmalonyl-CoA → CO2 + Propionyl-CoA  (cytosol)
   Genes: (KMAKEL_15480 or KMAKEL_19555 or KMAKEL_21545) and KMAKEL_21530
Subsystem: conversion of succinate to propanoate

1. succinate-semialdehyde:NADP+ oxidoreductase (CoA-acylating), EC 1.2.1.76
   H+ + NADPH + Succinyl-CoA ⇌ NADP + CoA + 4-Oxobutanoate  (cytosol)
   Genes: KMAKEL_11665
Subsystem: succinate fermentation to butanoate

1. (R)-4-phosphopantoate:beta-alanine ligase (AMP-forming), EC 6.3.2.36
   ATP + beta-Alanine + (2R)-2-hydroxy-3,3-dimethyl-4-(phosphonatooxy)butanoate → 2 H+ + AMP + PPi + 4-phosphopantothenate  (cytosol)
   Genes: KMAKEL_20945
Subsystem: phosphopantothenate biosynthesis III (archaebacteria)

1. electron bifurcating hydrogenase (NAD, ferredoxin), EC 1.12.1.4
   3 H+ + NADH + 2 Reducedferredoxin → NAD + 2 Oxidizedferredoxin + 2 H2  (cytosol)
   Genes: (KMAKEL_05455 or KMAKEL_20490) and KMAKEL_20485
Subsystem: hydrogen production I

1. RXN-9787, EC 2.8.1.7
   L-Cysteine + a [ThiI sulfur-carrier protein]-L-cysteine → L-Alanine + a ThiI persulfide  (cytosol)
   Genes: KMAKEL_15060 or KMAKEL_15680
2. RXN-9788, EC 2.8.1.7
   2 Reducedferredoxin + a ThiI persulfide + Adenylated-ThiS-Proteins → AMP + 2 Oxidizedferredoxin + a [ThiI sulfur-carrier protein]-L-cysteine + C-terminal Gly-NH-CH(2)-C(O)SH residue  (cytosol)
   Genes: KMAKEL_15060 or KMAKEL_15680
Subsystem: molybdopterin biosynthesis

1. RXN-9787, EC 2.8.1.7
   L-Cysteine + a [ThiI sulfur-carrier protein]-L-cysteine → L-Alanine + a ThiI persulfide  (cytosol)
   Genes: KMAKEL_15060 or KMAKEL_15680
2. RXN-9788, EC 2.8.1.7
   2 Reducedferredoxin + a ThiI persulfide + Adenylated-ThiS-Proteins → AMP + 2 Oxidizedferredoxin + a [ThiI sulfur-carrier protein]-L-cysteine + C-terminal Gly-NH-CH(2)-C(O)SH residue  (cytosol)
   Genes: KMAKEL_15060 or KMAKEL_15680
Subsystem: L-alanine biosynthesis III

1. RXN-9787, EC 2.8.1.7
   L-Cysteine + a [ThiI sulfur-carrier protein]-L-cysteine → L-Alanine + a ThiI persulfide  (cytosol)
   Genes: KMAKEL_15060 or KMAKEL_15680
2. RXN-9788, EC 2.8.1.7
   2 Reducedferredoxin + a ThiI persulfide + Adenylated-ThiS-Proteins → AMP + 2 Oxidizedferredoxin + a [ThiI sulfur-carrier protein]-L-cysteine + C-terminal Gly-NH-CH(2)-C(O)SH residue  (cytosol)
   Genes: KMAKEL_15060 or KMAKEL_15680
Subsystem: [2Fe-2S] iron-sulfur cluster biosynthesis

1. RXN-9787, EC 2.8.1.7
   L-Cysteine + a [ThiI sulfur-carrier protein]-L-cysteine → L-Alanine + a ThiI persulfide  (cytosol)
   Genes: KMAKEL_15060 or KMAKEL_15680
2. RXN-9788, EC 2.8.1.7
   2 Reducedferredoxin + a ThiI persulfide + Adenylated-ThiS-Proteins → AMP + 2 Oxidizedferredoxin + a [ThiI sulfur-carrier protein]-L-cysteine + C-terminal Gly-NH-CH(2)-C(O)SH residue  (cytosol)
   Genes: KMAKEL_15060 or KMAKEL_15680
Subsystem: tRNA-uridine 2-thiolation and selenation (bacteria)

1. RXN-9787, EC 2.8.1.7
   L-Cysteine + a [ThiI sulfur-carrier protein]-L-cysteine → L-Alanine + a ThiI persulfide  (cytosol)
   Genes: KMAKEL_15060 or KMAKEL_15680
2. RXN-9788, EC 2.8.1.7
   2 Reducedferredoxin + a ThiI persulfide + Adenylated-ThiS-Proteins → AMP + 2 Oxidizedferredoxin + a [ThiI sulfur-carrier protein]-L-cysteine + C-terminal Gly-NH-CH(2)-C(O)SH residue  (cytosol)
   Genes: KMAKEL_15060 or KMAKEL_15680
Subsystem: bis(guanylyl molybdopterin) cofactor sulfurylation

1. RXN-9787, EC 2.8.1.7
   L-Cysteine + a [ThiI sulfur-carrier protein]-L-cysteine → L-Alanine + a ThiI persulfide  (cytosol)
   Genes: KMAKEL_15060 or KMAKEL_15680
2. RXN-9788, EC 2.8.1.7
   2 Reducedferredoxin + a ThiI persulfide + Adenylated-ThiS-Proteins → AMP + 2 Oxidizedferredoxin + a [ThiI sulfur-carrier protein]-L-cysteine + C-terminal Gly-NH-CH(2)-C(O)SH residue  (cytosol)
   Genes: KMAKEL_15060 or KMAKEL_15680
Subsystem: cytidylyl molybdenum cofactor sulfurylation

1. choline trimethylamine-lyase (acetaldehyde-forming), EC 4.3.99.4
   Choline → Acetaldehyde + (CH3)3N  (cytosol)
   Genes: KMAKEL_02475
Subsystem: choline degradation III

1. 5-hydroxybenzimidazole synthase, EC 4.1.99.23
   NADH + S-Adenosyl-L-methionine + AIR → H+ + NH3 + Phosphate + NAD + L-Methionine + Formate + 5'-Deoxyadenosine + 5-hydroxybenzimidazole  (cytosol)
   Genes: KMAKEL_06865
Subsystem: 5,6-dimethylbenzimidazole biosynthesis II (anaerobic)

1. 5-hydroxybenzimidazole synthase, EC 4.1.99.23
   NADH + S-Adenosyl-L-methionine + AIR → H+ + NH3 + Phosphate + NAD + L-Methionine + Formate + 5'-Deoxyadenosine + 5-hydroxybenzimidazole  (cytosol)
   Genes: KMAKEL_06865
Subsystem: PWY-8095

1. 5-hydroxybenzimidazole synthase, EC 4.1.99.23
   NADH + S-Adenosyl-L-methionine + AIR → H+ + NH3 + Phosphate + NAD + L-Methionine + Formate + 5'-Deoxyadenosine + 5-hydroxybenzimidazole  (cytosol)
   Genes: KMAKEL_06865
Subsystem: PWY-8096

1. 5-hydroxybenzimidazole synthase, EC 4.1.99.23
   NADH + S-Adenosyl-L-methionine + AIR → H+ + NH3 + Phosphate + NAD + L-Methionine + Formate + 5'-Deoxyadenosine + 5-hydroxybenzimidazole  (cytosol)
   Genes: KMAKEL_06865
Subsystem: PWY-8097

1. H2:CoB-CoM heterodisulfide,ferredoxin reductase, EC 1.8.98.5
   CoM-S-S-CoB + 2 Oxidizedferredoxin + 2 H2 → H+ + CoM + HTP + 2 Reducedferredoxin  (cytosol)
   Genes: KMAKEL_20545
Subsystem: coenzyme B/coenzyme M regeneration IV (H2-dependent)

1. coenzyme F420:CoB-CoM heterodisulfide,ferredoxin reductase, EC 1.8.98.4
   CoM-S-S-CoB + 2 Oxidizedferredoxin + 2 Reduced coenzyme F420 → H+ + CoM + HTP + 2 Reducedferredoxin + 2 Coenzyme F420-2-c0  (cytosol)
   Genes: KMAKEL_20545
Subsystem: coenzyme B/coenzyme M regeneration III (coenzyme F420-dependent)

1. ferredoxin:CoB-CoM heterodisulfide reductase, EC 1.8.7.3
   3 H+ + CoM-S-S-CoB + 2 Reducedferredoxin → CoM + HTP + 2 Oxidizedferredoxin  (cytosol)
   Genes: KMAKEL_20545
Subsystem: coenzyme B/coenzyme M regeneration II (ferredoxin-dependent)

1. formate:CoB-CoM heterodisulfide,ferredoxin reductase, EC 1.8.98.6
   H+ + 2 Formate + CoM-S-S-CoB + 2 Oxidizedferredoxin → 2 CO2 + CoM + HTP + 2 Reducedferredoxin  (cytosol)
   Genes: KMAKEL_20545
Subsystem: coenzyme B/coenzyme M regeneration V (formate-dependent)

1. sulfoquinovose isomerase, EC 5.3.1.31
   6-deoxy-6-sulfo-D-glucopyranose ⇌ 6-deoxy-6-sulfo-D-fructofuranose  (cytosol)
   Genes: KMAKEL_07660
Subsystem: sulfoquinovose degradation I

1. sulfoquinovose isomerase, EC 5.3.1.31
   6-deoxy-6-sulfo-D-glucopyranose ⇌ 6-deoxy-6-sulfo-D-fructofuranose  (cytosol)
   Genes: KMAKEL_07660
Subsystem: sulfoquinovose degradation III

1. sulfoquinovose isomerase, EC 5.3.1.31
   6-deoxy-6-sulfo-D-glucopyranose ⇌ 6-deoxy-6-sulfo-D-fructofuranose  (cytosol)
   Genes: KMAKEL_07660
Subsystem: sulfoquinovose degradation V

1. sulfoquinovose isomerase, EC 5.3.1.31
   6-deoxy-6-sulfo-D-glucopyranose ⇌ 6-deoxy-6-sulfo-D-fructofuranose  (cytosol)
   Genes: KMAKEL_07660
Subsystem: sulfoquinovose degradation VI

1. Coupled NADP reduction via ferredoxin and NADH (Nfn), EC 1.6.1.4
   H+ + NADH + 2 NADP + 2 Reducedferredoxin → NAD + 2 NADPH + 2 Oxidizedferredoxin  (cytosol)
   Genes: KMAKEL_16195
Subsystem: NADP-RED-FD-NADH

1. Na(+)-translocating ferredoxin:NAD(+) oxidoreductase complex
   H+ [cytosol] + NAD [cytosol] + 2 Na+ [cytosol] + 2 Reducedferredoxin [cytosol] → NADH [cytosol] + 2 Na+ [extracellular space] + 2 Oxidizedferredoxin [cytosol]
   Genes: (KMAKEL_12395 or KMAKEL_20830) and KMAKEL_20810 and KMAKEL_20815
Subsystem: NA-TRANSLOCATING-RNF